filtered-Reactions.tbl (DriesClose/Validation-PaRMMoSaHN): testosterone and androsterone degradation to androstendione
Organism: an organism or community that the file does not name
6 reactions and 1 gene.

1. Androsterone:NAD+ oxidoreductase, EC 1.1.1.213
   NAD + Androsterone ⇌ H+ + NADH + Androstanedione  (cytosol)
   Genes: KDHFCO_01455

2. Androsterone:NADP+ oxidoreductase, EC 1.1.1.213
   NADP + Androsterone ⇌ H+ + NADPH + Androstanedione  (cytosol)
   Genes: KDHFCO_01455

3. 3alpha,7alpha-Dihydroxy-5beta-cholestane:NAD+ oxidoreductase (B-specific), EC 1.1.1.213
   NAD + 5beta-Cholestane-3alpha,7alpha-diol ⇌ H+ + NADH + 7alpha-Hydroxy-5beta-cholestan-3-one  (cytosol)
   Genes: KDHFCO_01455

4. 3alpha,7alpha-Dihydroxy-5beta-cholestane:NADP+ oxidoreductase (B-specific), EC 1.1.1.213
   NADP + 5beta-Cholestane-3alpha,7alpha-diol ⇌ H+ + NADPH + 7alpha-Hydroxy-5beta-cholestan-3-one  (cytosol)
   Genes: KDHFCO_01455

5. 3alpha,7alpha,12alpha-Trihydroxy-5beta-cholestane:NAD+ oxidoreductase (B-specific), EC 1.1.1.213
   NAD + 3alpha,7alpha,12alpha-Trihydroxycoprostane ⇌ H+ + NADH + 7alpha,12alpha-Dihydroxy-5beta-cholestan-3-one  (cytosol)
   Genes: KDHFCO_01455

6. 3alpha,7alpha,12alpha-Trihydroxy-5beta-cholestane:NADP+ oxidoreductase (B-specific), EC 1.1.1.213
   NADP + 3alpha,7alpha,12alpha-Trihydroxycoprostane ⇌ H+ + NADPH + 7alpha,12alpha-Dihydroxy-5beta-cholestan-3-one  (cytosol)
   Genes: KDHFCO_01455